AGORA 1.03 Gordonia rubripertincta NBRC 101908: Phenylalanine metabolism
Organism: Gordonia rubripertincta NBRC 101908
16 reactions and 23 genes.

reaction | equation | compartment | EC | gene rule | PMID
3-deoxy-D-arabino-heptulosonate 7-phosphate synthetase | D-Erythrose 4-phosphate + H2O + Phosphoenolpyruvate => 2-Dehydro-3-deoxy-D-arabino-heptonate 7-phosphate + phosphate | cytosol | 2.5.1.54 | g.23931.CDS.3672 and g.23931.CDS.1527 and unknown gene | -
3-dehydroquinate synthase | 2-Dehydro-3-deoxy-D-arabino-heptonate 7-phosphate => 3-Dehydroquinate + phosphate | cytosol | 4.2.3.4 | g.23931.CDS.1410 | -
3-dehydroquinate dehydratase, irreversible | 3-Dehydroquinate => 3-Dehydroshikimate + H2O | cytosol | 4.2.1.10 | g.23931.CDS.3953 | -
shikimate dehydrogenase | 3-Dehydroshikimate + H+ + NADPH <=> NADP+ + Shikimate | cytosol | 1.1.1.25, 1.1.1.282 | g.23931.CDS.1567 | -
shikimate kinase | ATP + Shikimate => ADP + H+ + Shikimate 5-phosphate | cytosol | 2.7.1.71 | 1077975.4.peg.1759 | -
3-phosphoshikimate 1-carboxyvinyltransferase | Phosphoenolpyruvate + Shikimate 5-phosphate <=> 5-O-(1-Carboxyvinyl)-3-phosphoshikimate + phosphate | cytosol | 2.5.1.19 | 1077975.4.peg.1929 | -
chorismate synthase | 5-O-(1-Carboxyvinyl)-3-phosphoshikimate => chorismate + phosphate | cytosol | 4.2.3.5 | 1077975.4.peg.1760 | -
chorismate mutase | chorismate => Prephenate | cytosol | 5.4.99.5 | 1077975.4.peg.4561 | -
L-arogenate:2-oxoglutarate aminotransferase | L-Arogenate + Oxaloacetate <=> L-aspartate(1-) + Prephenate | cytosol | - | 1077975.4.peg.1100 or 1077975.4.peg.1329 or 1077975.4.peg.1561 or 1077975.4.peg.1908 or 1077975.4.peg.2664 or 1077975.4.peg.988 | -
prephenate dehydratase | H+ + Prephenate => CO2 + H2O + keto-phenylpyruvate | cytosol | 4.2.1.51, 4.2.1.91 | 1077975.4.peg.3134 | -
Phenylalanine Transaminase | 2-Oxoglutarate + L-phenylalanine <=> L-glutamate(1-) + keto-phenylpyruvate | cytosol | 2.6.1.1, 2.6.1.5, 2.6.1.57 | 1077975.4.peg.1329 or 1077975.4.peg.2664 | -
2,3-dihydroxycinnamate 1,2-dioxygenase | 2,3-dihydroxicinnamic acid + O2 => H+ + 2-hydroxy-6-ketononatrienedioate | cytosol | 1.13.11.16 | g.23931.CDS.3457 | -
2,3-dihydroxypheylpropionate 1,2-dioxygenase | 3-(2,3-Dihydroxyphenyl)propanoate + O2 => H+ + 2-Hydroxy-6-oxonona-2,4-diene-1,9-dioate | cytosol | 1.13.11.16 | g.23931.CDS.3457 | -
2-oxopent-4-enoate hydratase | H2O + 2-Oxopent-4-enoate => 4-Hydroxy-2-oxopentanoate | cytosol | 4.2.1.80 | g.23931.CDS.2964 or g.23931.CDS.970 | -
4-hydroxy-2-oxopentanoate aldolase | 4-Hydroxy-2-oxopentanoate => acetaldehyde + pyruvate | cytosol | 4.1.2, 4.1.2.n4, 4.1.3.39 | (g.23931.CDS.303 or g.23931.CDS.2139 or g.23931.CDS.112) or (g.23931.CDS.2139 or g.23931.CDS.112 or g.23931.CDS.303) | -
L-Phenylalanine Carboxy-Lyase | H+ + L-phenylalanine => CO2 + 2-phenylethanaminium | cytosol | 4.1.1.28, 4.1.1.53 | g.23931.CDS.550 | -